One subsystem of LF82 (PaulineGHG/aucomana), a genome-scale metabolic model of an organism or community that the file does not name: 5 reactions and 10 genes.

1. RXN-11291
   2 ditrans,octacis-undecaprenyldiphospho-N-acetyl-(N-acetylglucosaminyl)muramoyl-L-alanyl-γ-D-isoglutaminyl-L-lysyl-(glycyl)5-D-alanyl-D-alanine → H+ + di-trans,octa-cis-undecaprenyl diphosphate + a peptidoglycan dimer (S. aureus)  (cytosol)
   Genes: (LF82_1391) or (LF82_1405) or (LF82_0760) or (LF82_1390)

2. RXN-11065
   2 a peptidoglycan dimer (S. aureus) → D-alanine + a peptidoglycan with D,D cross-link (S. aureus)  (cytosol)
   Genes: (LF82_0429) or (LF82_0430) or (LF82_0431) or (LF82_0432)

3. MraY transferase
   UDP-N-acetyl-α-D-muramoyl-L-alanyl-γ-D-glutamyl-L-lysyl-D-alanyl-D-alanine + di-trans,octa-cis-undecaprenyl phosphate ⇌ undecaprenyl-diphospho-N-acetylmuramoyl-L-alanyl-γ-D-glutamyl-L-lysyl- D-alanyl-D-alanine + UMP  (cytosol)
   Genes: LF82_1388

4. MurG transferase
   undecaprenyl-diphospho-N-acetylmuramoyl-L-alanyl-γ-D-glutamyl-L-lysyl- D-alanyl-D-alanine + UDP-N-acetyl-α-D-glucosamine → H+ + ditrans,octacis-undecaprenyldiphospho-N-acetyl-(N-acetyl-β-D-glucosaminyl)muramoyl-L-alanyl-γ-D-glutamyl-L-lysyl-D-alanyl-D-alanine + UDP  (cytosol)
   Genes: LF82_1421

5. RXN-15521
   a peptidoglycan with (L-alanyl-γ-D-glutamyl-L-lysyl-D-alanyl-D-alanine) pentapeptide + ditrans,octacis-undecaprenyldiphospho-N-acetyl-(N-acetyl-β-D-glucosaminyl)muramoyl-L-alanyl-γ-D-glutamyl-L-lysyl-D-alanyl-D-alanine → di-trans,octa-cis-undecaprenyl diphosphate + a peptidoglycan with (L-alanyl-γ-D-glutamyl-L-lysyl-D-alanyl-D-alanine) pentapeptide  (cytosol)
   Genes: (LF82_1391) or (LF82_1405) or (LF82_0760) or (LF82_1390)

Subsystem: peptidoglycan biosynthesis II (staphylococci)